One subsystem of Generated from BioCyc Pathway/Genome Database (Guilouf/Stage_IRISA), a genome-scale metabolic model of Bacillus subtilis subsp. subtilis str. 168: 3 reactions and 1 gene.

1. Deoxycytidine aminohydrolase, EC 3.5.4.5
   H+ + H2O + 2'-deoxycytidine => 2'-deoxyuridine + ammonium  (CCO-CYTOSOL)

2. deoxyuridine:orthophosphate 2-deoxy-D-ribosyltransferase, EC 2.4.2.2, 2.4.2.3
   phosphate + 2'-deoxyuridine => 2-deoxy-alpha-D-ribose 1-phosphate + uracil  (CCO-CYTOSOL)

3. ATP:deoxyuridine 5'-phosphotransferase, EC 2.7.1.21, 2.7.1.145
   2'-deoxyuridine + ATP => H+ + dUMP + ADP  (CCO-CYTOSOL)
   Genes: tdk

Subsystem: PWY0-181